A KEGG organism pathway
Organism: Mycobacterium tuberculosis KZN 4207 (Prokaryotes > Bacteria > Actinomycetota > Mycobacterium) (part 3 of 3)
The steps and any description are KEGG's general ones. This genome's genes are matched to them by orthology.

Further reactions:
- sn-Glycerol 3-phosphate <=> Glycerone phosphate. sn-Glycerol 3-phosphate + NADP+ <=> Glycerone phosphate + NADPH + H+ (R00844, EC 1.1.1.94). Catalysed by glycerol-3-phosphate dehydrogenase (NAD(P)+): TBSG_00575, TBSG_00994.
- sn-Glycerol 3-phosphate <=> Glycerone phosphate. sn-Glycerol 3-phosphate + FAD <=> Glycerone phosphate + FADH2 (R00848, EC 1.1.5.3). Catalysed by glycerol-3-phosphate dehydrogenase: TBSG_01741, TBSG_03373.
- sn-Glycerol 3-phosphate <=> 1-Acyl-sn-glycerol 3-phosphate. sn-Glycerol 3-phosphate + Acyl-CoA <=> 1-Acyl-sn-glycerol 3-phosphate + CoA (R00851, EC 2.3.1.15). Catalysed by glycerol-3-phosphate O-acyltransferase: TBSG_01502, TBSG_02439.
- D-Ribulose 5-phosphate <=> D-Xylulose 5-phosphate (R01529, EC 5.1.3.1). Catalysed by ribulose-phosphate 3-epimerase: TBSG_02584.
- 2-Polyprenyl-6-methoxy-1,4-benzoquinone <=> 2-Polyprenyl-3-methyl-6-methoxy-1,4-benzoquinone. 2-Polyprenyl-6-methoxy-1,4-benzoquinone + S-Adenosyl-L-methionine <=> 2-Polyprenyl-3-methyl-6-methoxy-1,4-benzoquinone + S-Adenosyl-L-homocysteine (R08774). Catalysed by demethylmenaquinone methyltransferase / 2-methoxy-6-polyprenyl-1,4-benzoquinol methylase: TBSG_00569.
- D-Fructose 6-phosphate <=> D-Fructose 1,6-bisphosphate. ATP + D-Fructose 6-phosphate <=> ADP + D-Fructose 1,6-bisphosphate (R00756, EC 2.7.1.11). Catalysed by 6-phosphofructokinase 2: TBSG_01965; ATP-dependent phosphofructokinase / diphosphate-dependent phosphofructokinase: TBSG_00966.
- D-Fructose 1,6-bisphosphate <=> Glycerone phosphate + D-Glyceraldehyde 3-phosphate (R01068, EC 4.1.2.13). Catalysed by fructose-bisphosphate aldolase, class II: TBSG_00370.
- D-Glyceraldehyde 3-phosphate <=> Glycerone phosphate (R01015, EC 5.3.1.1). Catalysed by triosephosphate isomerase (TIM): TBSG_02555.
- D-Glyceraldehyde 3-phosphate <=> 3-Phospho-D-glyceroyl phosphate. D-Glyceraldehyde 3-phosphate + Orthophosphate + NAD+ <=> 3-Phospho-D-glyceroyl phosphate + NADH + H+ (R01061, EC 1.2.1.12). Catalysed by glyceraldehyde 3-phosphate dehydrogenase (phosphorylating): TBSG_02557.
- D-Glyceraldehyde 3-phosphate + D-Fructose 6-phosphate <=> D-Erythrose 4-phosphate + D-Xylulose 5-phosphate. D-Fructose 6-phosphate + D-Glyceraldehyde 3-phosphate <=> D-Erythrose 4-phosphate + D-Xylulose 5-phosphate (R01067, EC 2.2.1.1). Catalysed by transketolase: TBSG_02544.
- D-Glyceraldehyde 3-phosphate + Sedoheptulose 7-phosphate <=> D-Xylulose 5-phosphate + D-Ribose 5-phosphate. Sedoheptulose 7-phosphate + D-Glyceraldehyde 3-phosphate <=> D-Ribose 5-phosphate + D-Xylulose 5-phosphate (R01641, EC 2.2.1.1). Catalysed by transketolase: TBSG_02544.
- D-Ribose 5-phosphate <=> 5-Phospho-alpha-D-ribose 1-diphosphate. ATP + D-Ribose 5-phosphate <=> AMP + 5-Phospho-alpha-D-ribose 1-diphosphate (R01049, EC 2.7.6.1). Catalysed by ribose-phosphate pyrophosphokinase: TBSG_02990.
- D-Ribose 5-phosphate <=> D-Ribulose 5-phosphate (R01056, EC 5.3.1.6). Catalysed by ribose 5-phosphate isomerase B: TBSG_01518.
- D-Glyceraldehyde 3-phosphate + Sedoheptulose 7-phosphate <=> D-Erythrose 4-phosphate + D-Fructose 6-phosphate. Sedoheptulose 7-phosphate + D-Glyceraldehyde 3-phosphate <=> D-Erythrose 4-phosphate + D-Fructose 6-phosphate (R08575, EC 2.2.1.2). Catalysed by transaldolase: TBSG_02545.
- D-Fructose 6-phosphate <=> D-Fructose 1,6-bisphosphate. D-Fructose 1,6-bisphosphate + H2O <=> D-Fructose 6-phosphate + Orthophosphate (R00762, EC 3.1.3.11). Catalysed by fructose-1,6-bisphosphatase II: TBSG_02901; fructose-bisphosphatase: TBSG_03282.
- D-Fructose 6-phosphate <=> D-Fructose 1,6-bisphosphate. Diphosphate + D-Fructose 6-phosphate <=> Orthophosphate + D-Fructose 1,6-bisphosphate (R00764, EC 2.7.1.90). Catalysed by ATP-dependent phosphofructokinase / diphosphate-dependent phosphofructokinase: TBSG_00966.
- 2-Oxoadipate <=> Glutaryl-CoA. 2-Oxoadipate + CoA + NAD+ <=> Glutaryl-CoA + CO2 + NADH + H+ (R01933, EC 1.2.1.-). Catalysed by dihydrolipoyl dehydrogenase: TBSG_00469.
- Glutaryl-CoA <=> Crotonoyl-CoA. Glutaryl-CoA + Electron-transferring flavoprotein <=> Crotonoyl-CoA + Reduced electron-transferring flavoprotein + CO2 (R02488, EC 1.3.8.6). Catalysed by glutaryl-CoA dehydrogenase: TBSG_00404.
- Cephalosporin C <=> (7R)-7-(5-Carboxy-5-oxopentanoyl)aminocephalosporinate. Cephalosporin C + H2O + Oxygen <=> (7R)-7-(5-Carboxy-5-oxopentanoyl)aminocephalosporinate + Ammonia + Hydrogen peroxide (R07400, EC 1.4.3.3). Catalysed by D-amino-acid oxidase: TBSG_02098.
- Indole <=> L-Tryptophan. L-Serine + Indole <=> L-Tryptophan + H2O (R00674, EC 4.2.1.20). Catalysed by tryptophan synthase alpha chain: TBSG_02393; tryptophan synthase beta chain: TBSG_02394.
- L-Arginine <=> L-Citrulline. L-Arginine + H2O <=> L-Citrulline + Ammonia (R00552, EC 3.5.3.6). Catalysed by arginine deiminase: TBSG_03006.
- Propanoyl-CoA <=> (S)-Methylmalonyl-CoA. ATP + Propanoyl-CoA + HCO3- <=> ADP + Orthophosphate + (S)-Methylmalonyl-CoA (R01859, EC 6.4.1.3). Catalysed by acetyl-CoA/propionyl-CoA/long-chain acyl-CoA carboxylase, biotin carboxylase, biotin carboxyl carrier protein: TBSG_03356; acetyl-CoA/propionyl-CoA carboxylase carboxyl transferase subunit: TBSG_01743; propionyl-CoA/long-chain acyl-CoA carboxylase carboxyl transferase subunit: TBSG_03351; acyl-CoA carboxylase epsilon subunit: TBSG_03352.
- Prephenate <=> 3-(4-Hydroxyphenyl)pyruvate. Prephenate + NAD+ <=> 3-(4-Hydroxyphenyl)pyruvate + CO2 + NADH + H+ (R01728, EC 1.3.1.12). Catalysed by prephenate dehydrogenase: TBSG_03822.
- Isocitrate <=> Oxalosuccinate. Isocitrate + NADP+ <=> Oxalosuccinate + NADPH + H+ (R01899, EC 1.1.1.42). Catalysed by isocitrate dehydrogenase: TBSG_00066, TBSG_03411.
- Oxalosuccinate <=> 2-Oxoglutarate. Oxalosuccinate <=> 2-Oxoglutarate + CO2 (R00268, EC 1.1.1.42). Catalysed by isocitrate dehydrogenase: TBSG_00066, TBSG_03411.
- (S)-Malate <=> Oxaloacetate. (S)-Malate + Quinone <=> Oxaloacetate + Hydroquinone (R00361, EC 1.1.5.4). Catalysed by malate dehydrogenase (quinone): TBSG_01129.
- (S)-Malate <=> Fumarate. (S)-Malate <=> Fumarate + H2O (R01082, EC 4.2.1.2). Catalysed by fumarate hydratase, class II: TBSG_02902.
- D-Glucose 1-phosphate <=> alpha-D-Glucose 6-phosphate (R00959, EC 5.4.2.2). Catalysed by phosphoglucomutase: TBSG_00905.
- alpha-D-Glucose 6-phosphate <=> beta-D-Glucose 6-phosphate (R02739, EC 5.3.1.9). Catalysed by glucose-6-phosphate isomerase: TBSG_03064.
- beta-D-Glucose 6-phosphate <=> D-Glucono-1,5-lactone 6-phosphate. beta-D-Glucose 6-phosphate + NADP+ <=> D-Glucono-1,5-lactone 6-phosphate + NADPH + H+ (R02736, EC 1.1.1.363, 1.1.1.49). Catalysed by glucose-6-phosphate 1-dehydrogenase: TBSG_02546, TBSG_02877.
- D-Glucono-1,5-lactone 6-phosphate <=> 6-Phospho-D-gluconate. D-Glucono-1,5-lactone 6-phosphate + H2O <=> 6-Phospho-D-gluconate (R02035, EC 3.1.1.31). Catalysed by 6-phosphogluconolactonase: TBSG_02548.
- 6-Phospho-D-gluconate <=> D-Ribulose 5-phosphate. 6-Phospho-D-gluconate + NADP+ <=> D-Ribulose 5-phosphate + CO2 + NADPH + H+ (R01528, EC 1.1.1.44). Catalysed by 6-phosphogluconate dehydrogenase: TBSG_02161, TBSG_02876.
- 6-Phospho-D-gluconate <=> D-Ribulose 5-phosphate. 6-Phospho-D-gluconate + NAD+ <=> D-Ribulose 5-phosphate + CO2 + NADH + H+ (R10221, EC 1.1.1.343). Catalysed by 6-phosphogluconate dehydrogenase: TBSG_02161, TBSG_02876.
- beta-D-Glucose 6-phosphate <=> D-Glucono-1,5-lactone 6-phosphate. beta-D-Glucose 6-phosphate + NAD+ <=> D-Glucono-1,5-lactone 6-phosphate + NADH + H+ (R10907, EC 1.1.1.363). Catalysed by glucose-6-phosphate 1-dehydrogenase: TBSG_02546, TBSG_02877.
- alpha-D-Glucose 6-phosphate <=> beta-D-Fructose 6-phosphate (R02740, EC 5.3.1.9). Catalysed by glucose-6-phosphate isomerase: TBSG_03064.
- alpha-D-Glucose 6-phosphate <=> D-Fructose 6-phosphate (R13199, EC 5.3.1.9). Catalysed by glucose-6-phosphate isomerase: TBSG_03064.
- D-Glucose 1-phosphate <=> D-Glucose 6-phosphate (R08639, EC 5.4.2.2). Catalysed by phosphoglucomutase: TBSG_00905.
- D-Glucose 6-phosphate <=> D-Glucose. ATP + D-Glucose <=> ADP + D-Glucose 6-phosphate (R00299, EC 2.7.1.2). Catalysed by glucokinase: TBSG_00665.
- D-Glucose 6-phosphate <=> D-Fructose 6-phosphate (R00771, EC 5.3.1.9). Catalysed by glucose-6-phosphate isomerase: TBSG_03064.
- D-Glucose 6-phosphate <=> 1D-myo-Inositol 3-phosphate (R07324, EC 5.5.1.4). Catalysed by myo-inositol-1-phosphate synthase: TBSG_00045.
- 1D-myo-Inositol 3-phosphate <=> myo-Inositol. 1D-myo-Inositol 3-phosphate + H2O <=> myo-Inositol + Orthophosphate (R01187, EC 3.1.3.25). Catalysed by myo-inositol-1(or 4)-monophosphatase: TBSG_01283, TBSG_02402.
- Starch <=> D-Glucose 1-phosphate. Starch + Orthophosphate <=> Amylose + D-Glucose 1-phosphate (R02111, EC 2.4.1.1). Catalysed by glycogen phosphorylase: TBSG_02664; 4-alpha-glucanotransferase: TBSG_02227.
- Starch <=> Maltose + Dextrin. Starch <=> Dextrin + Maltose (R02112, EC 3.2.1.1). Catalysed by maltose alpha-D-glucosyltransferase / alpha-amylase: TBSG_00128.
- Maltodextrin <=> Maltose. Maltodextrin + H2O <=> Maltose (R11262, EC 3.2.1.1). Catalysed by maltose alpha-D-glucosyltransferase / alpha-amylase: TBSG_00128.
- alpha,alpha-Trehalose <=> D-Glucose. alpha,alpha-Trehalose + H2O <=> 2 D-Glucose (R00010, EC 3.2.1.28). Catalysed by alpha,alpha-trehalase: TBSG_01582.
- L-Homoserine <=> O-Succinyl-L-homoserine. Succinyl-CoA + L-Homoserine <=> CoA + O-Succinyl-L-homoserine (R01777, EC 2.3.1.46). Catalysed by homoserine O-acetyltransferase/O-succinyltransferase: TBSG_03413.
- O-Succinyl-L-homoserine <=> Succinate + L-Cystathionine. O-Succinyl-L-homoserine + L-Cysteine <=> L-Cystathionine + Succinate (R03260, EC 2.5.1.48). Catalysed by cystathionine gamma-synthase: TBSG_02924.
- Succinate <=> Succinyl-CoA. ATP + Succinate + CoA <=> ADP + Orthophosphate + Succinyl-CoA (R00405, EC 6.2.1.5). Catalysed by succinyl-CoA synthetase alpha subunit: TBSG_03057; succinyl-CoA synthetase beta subunit: TBSG_03058.
- Succinate <=> Fumarate. Quinone + Succinate <=> Hydroquinone + Fumarate (R02164, EC 1.3.5.1). Catalysed by succinate dehydrogenase flavoprotein subunit: TBSG_00253, TBSG_03390; succinate dehydrogenase iron-sulfur subunit: TBSG_00252, TBSG_03391; succinate dehydrogenase cytochrome b subunit: TBSG_03388; succinate dehydrogenase membrane anchor subunit: TBSG_03389; succinate dehydrogenase flavoprotein subunit: TBSG_02438; succinate dehydrogenase iron-sulfur subunit: TBSG_02437; succinate dehydrogenase subunit C: TBSG_02436; succinate dehydrogenase subunit D: TBSG_02435.
- L-Threonine <=> 2-Oxobutanoate. L-Threonine <=> 2-Oxobutanoate + Ammonia (R00996, EC 4.3.1.19). Catalysed by threonine dehydratase: TBSG_02431.
- beta-Citronellol <=> (R)-(+)-Citronellal. beta-Citronellol + NAD+ <=> (R)-(+)-Citronellal + NADH + H+ (R10125, EC 1.1.1.-). Catalysed by citronellol/citronellal dehydrogenase: TBSG_03293.
- Penicillin <=> Penicilloic acid. Penicillin + H2O <=> Penicilloic acid (R06363, EC 3.5.2.6). Catalysed by beta-lactamase class A: TBSG_01926.
- Fe-coproporphyrin III <=> Coproporphyrin III. Fe-coproporphyrin III + 2 H+ <=> Coproporphyrin III + Fe2+ (R11329, EC 4.99.1.9). Catalysed by protoporphyrin/coproporphyrin ferrochelatase: TBSG_02507.
- Aminofructose 6-phosphate <=> Iminoerythrose 4-phosphate. Aminofructose 6-phosphate + D-Ribose 5-phosphate <=> Iminoerythrose 4-phosphate + Sedoheptulose 7-phosphate (R06590, EC 2.2.1.1). Catalysed by transketolase: TBSG_02544.
- AMP <=> ADP. ATP + AMP <=> 2 ADP (R00127, EC 2.7.4.3). Catalysed by adenylate kinase: TBSG_00751.
- IMP <=> 1-(5'-Phosphoribosyl)-5-formamido-4-imidazolecarboxamide. IMP + H2O <=> 1-(5'-Phosphoribosyl)-5-formamido-4-imidazolecarboxamide (R01127, EC 3.5.4.10). Catalysed by phosphoribosylaminoimidazolecarboxamide formyltransferase / IMP cyclohydrolase: TBSG_03052.
- IMP <=> Xanthosine 5'-phosphate. IMP + NAD+ + H2O <=> Xanthosine 5'-phosphate + NADH + H+ (R01130, EC 1.1.1.205). Catalysed by IMP dehydrogenase: TBSG_03483, TBSG_03484.
- Xanthosine 5'-phosphate <=> Xanthine. Xanthosine 5'-phosphate + Diphosphate <=> Xanthine + 5-Phospho-alpha-D-ribose 1-diphosphate (R02142, EC 2.4.2.8). Catalysed by hypoxanthine phosphoribosyltransferase: TBSG_03686.
- Xanthosine <=> Xanthine. Xanthosine + H2O <=> Xanthine + D-Ribose (R02143, EC 3.2.2.1). Catalysed by purine nucleosidase: TBSG_03465.
- Xanthosine <=> Xanthine. Xanthosine + Orthophosphate <=> Xanthine + alpha-D-Ribose 1-phosphate (R02297, EC 2.4.2.1). Catalysed by purine-nucleoside phosphorylase: TBSG_03378.
- L-Asparagine <=> L-Aspartate. L-Asparagine + H2O <=> L-Aspartate + Ammonia (R00485, EC 3.5.1.1). Catalysed by L-asparaginase: TBSG_02451.
- Sulfate <=> Adenylyl sulfate. ATP + Sulfate <=> Diphosphate + Adenylyl sulfate (R00529, EC 2.7.7.4). Catalysed by bifunctional enzyme CysN/CysC: TBSG_02709; sulfate adenylyltransferase subunit 2: TBSG_02710.
- L-Asparagine <=> L-Aspartate. ATP + L-Aspartate + L-Glutamine + H2O <=> AMP + Diphosphate + L-Asparagine + L-Glutamate (R00578, EC 6.3.5.4). Catalysed by asparagine synthase (glutamine-hydrolysing): TBSG_01791.
- Ethanol <=> Acetaldehyde. Ethanol + NADP+ <=> Acetaldehyde + NADPH + H+ (R00746, EC 1.1.1.2). Catalysed by alcohol dehydrogenase (NADP+): TBSG_00928.
- Ethanol <=> Acetaldehyde. Ethanol + NAD+ <=> Acetaldehyde + NADH + H+ (R00754, EC 1.1.1.1). Catalysed by alcohol dehydrogenase: TBSG_02459; S-(hydroxymethyl)glutathione dehydrogenase / alcohol dehydrogenase: TBSG_00780; alcohol dehydrogenase, propanol-preferring: TBSG_02143.
- 5-Phosphoribosylamine <=> 5-Phospho-alpha-D-ribose 1-diphosphate. 5-Phosphoribosylamine + Diphosphate + L-Glutamate <=> L-Glutamine + 5-Phospho-alpha-D-ribose 1-diphosphate + H2O (R01072, EC 2.4.2.14). Catalysed by amidophosphoribosyltransferase: TBSG_00828.
- L-Leucine <=> 4-Methyl-2-oxopentanoate. L-Leucine + 2-Oxoglutarate <=> 4-Methyl-2-oxopentanoate + L-Glutamate (R01090, EC 2.6.1.42). Catalysed by branched-chain amino acid aminotransferase: TBSG_01782.
- Butanoyl-CoA <=> Crotonoyl-CoA. Butanoyl-CoA + FAD <=> FADH2 + Crotonoyl-CoA (R01175, EC 1.3.8.7). Catalysed by acyl-CoA dehydrogenase: TBSG_00133, TBSG_00157, TBSG_00234, TBSG_03033, TBSG_03205.
- beta-D-Glucose <=> beta-D-Glucose 6-phosphate. ATP + beta-D-Glucose <=> ADP + beta-D-Glucose 6-phosphate (R01600, EC 2.7.1.2). Catalysed by glucokinase: TBSG_00665.
- beta-D-Glucose <=> beta-D-Glucose 6-phosphate. Polyphosphate + beta-D-Glucose <=> Polyphosphate + beta-D-Glucose 6-phosphate (R02187, EC 2.7.1.63). Catalysed by polyphosphate glucokinase: TBSG_01282.
- Apo-[acyl-carrier protein] <=> Acyl-carrier protein. CoA + Apo-[acyl-carrier protein] <=> Adenosine 3',5'-bisphosphate + Acyl-carrier protein (R01625, EC 2.7.8.7). Catalysed by holo-[acyl-carrier protein] synthase: TBSG_01460; enterobactin synthetase component D / holo-[acyl-carrier protein] synthase: TBSG_01189.
- alpha-D-Glucose <=> alpha-D-Glucose 6-phosphate. ATP + alpha-D-Glucose <=> ADP + alpha-D-Glucose 6-phosphate (R01786, EC 2.7.1.2). Catalysed by glucokinase: TBSG_00665.
- (S)-3-Hydroxybutanoyl-CoA <=> Acetoacetyl-CoA. (S)-3-Hydroxybutanoyl-CoA + NAD+ <=> Acetoacetyl-CoA + NADH + H+ (R01975, EC 1.1.1.35). Catalysed by 3-hydroxyacyl-CoA dehydrogenase / enoyl-CoA hydratase / 3-hydroxybutyryl-CoA epimerase: TBSG_03150.
- alpha-D-Glucose <=> alpha-D-Glucose 6-phosphate. Polyphosphate + alpha-D-Glucose <=> Polyphosphate + alpha-D-Glucose 6-phosphate (R02189, EC 2.7.1.63). Catalysed by polyphosphate glucokinase: TBSG_01282.
- N-Acetylornithine <=> N-Acetyl-L-glutamate 5-semialdehyde. N-Acetylornithine + 2-Oxoglutarate <=> N-Acetyl-L-glutamate 5-semialdehyde + L-Glutamate (R02283, EC 2.6.1.11). Catalysed by acetylornithine/N-succinyldiaminopimelate aminotransferase: TBSG_02350.
- Prunasin <=> Mandelonitrile. Prunasin + H2O <=> Mandelonitrile + D-Glucose (R02558, EC 3.2.1.21). Catalysed by beta-glucosidase: TBSG_00189.
- Long-chain acyl-CoA <=> Long-chain alcohol. Long-chain acyl-CoA + 2 NADPH + 2 H+ <=> Long-chain alcohol + 2 NADP+ + CoA (R10104, EC 1.2.1.84). Catalysed by alcohol-forming fatty acyl-CoA reductase: TBSG_03463.
- Long-chain alcohol <=> Wax ester. Long-chain acyl-CoA + Long-chain alcohol <=> CoA + Wax ester (R13459, EC 2.3.1.75). Catalysed by wax synthase / diacylglycerol O-acyltransferase: TBSG_00224, TBSG_00885, TBSG_00886, TBSG_01500, TBSG_01708, TBSG_02248, TBSG_02567, TBSG_03113, TBSG_03195, TBSG_03305, TBSG_03445, TBSG_03548, TBSG_03802, TBSG_03808.
- Prunasin <=> Amygdalin. Prunasin + D-Glucose <=> Amygdalin + H2O (R02985, EC 3.2.1.21). Catalysed by beta-glucosidase: TBSG_00189.
- (S)-3-Hydroxybutanoyl-CoA <=> Crotonoyl-CoA. (S)-3-Hydroxybutanoyl-CoA <=> Crotonoyl-CoA + H2O (R03026, EC 4.2.1.17). Catalysed by enoyl-CoA hydratase: TBSG_00935, TBSG_01498, TBSG_02521, TBSG_02934; 3-hydroxyacyl-CoA dehydrogenase / enoyl-CoA hydratase / 3-hydroxybutyryl-CoA epimerase: TBSG_03150.
- (S)-2-Methylbutanoyl-CoA <=> 2-Methylbut-2-enoyl-CoA. (S)-2-Methylbutanoyl-CoA + Acceptor <=> 2-Methylbut-2-enoyl-CoA + Reduced acceptor (R03172, EC 1.3.8.5, 1.3.8.7). Catalysed by acyl-CoA dehydrogenase: TBSG_00133, TBSG_00157, TBSG_00234, TBSG_03033, TBSG_03205; short-chain 2-methylacyl-CoA dehydrogenase: TBSG_01482.
- Links (S)-2-Methylbutanoyl-CoA and CoA. (S)-2-Methylbutanoyl-CoA + Enzyme N6-(dihydrolipoyl)lysine <=> CoA + [Dihydrolipoyllysine-residue (2-methylpropanoyl)transferase] S-(2-methylbutanoyl)dihydrolipoyllysine (R03174, EC 2.3.1.168). Catalysed by 2-oxoisovalerate dehydrogenase E2 component (dihydrolipoyl transacylase): TBSG_01487.
- 5-Phosphoribosylamine <=> 5'-Phosphoribosylglycinamide. ATP + 5-Phosphoribosylamine + Glycine <=> ADP + Orthophosphate + 5'-Phosphoribosylglycinamide (R04144, EC 6.3.4.13). Catalysed by phosphoribosylamine---glycine ligase: TBSG_00792.
- 5'-Phosphoribosylglycinamide <=> 5'-Phosphoribosyl-N-formylglycinamide. 10-Formyltetrahydrofolate + 5'-Phosphoribosylglycinamide <=> Tetrahydrofolate + 5'-Phosphoribosyl-N-formylglycinamide (R04325, EC 2.1.2.2). Catalysed by phosphoribosylglycinamide formyltransferase 1: TBSG_03053.
- 5'-Phosphoribosyl-N-formylglycinamide <=> 2-(Formamido)-N1-(5'-phosphoribosyl)acetamidine. ATP + 5'-Phosphoribosyl-N-formylglycinamide + L-Glutamine + H2O <=> ADP + Orthophosphate + 2-(Formamido)-N1-(5'-phosphoribosyl)acetamidine + L-Glutamate (R04463, EC 6.3.5.3). Catalysed by phosphoribosylformylglycinamidine synthase subunit PurS: TBSG_00808; phosphoribosylformylglycinamidine synthase subunit PurQ / glutaminase: TBSG_00809; phosphoribosylformylglycinamidine synthase subunit PurL: TBSG_00823.
- 2-(Formamido)-N1-(5'-phosphoribosyl)acetamidine <=> Aminoimidazole ribotide. ATP + 2-(Formamido)-N1-(5'-phosphoribosyl)acetamidine <=> ADP + Orthophosphate + Aminoimidazole ribotide (R04208, EC 6.3.3.1). Catalysed by phosphoribosylformylglycinamidine cyclo-ligase: TBSG_00829.
- Aminoimidazole ribotide <=> 5-Carboxyamino-1-(5-phospho-D-ribosyl)imidazole. ATP + Aminoimidazole ribotide + HCO3- <=> ADP + Orthophosphate + 5-Carboxyamino-1-(5-phospho-D-ribosyl)imidazole (R07404, EC 6.3.4.18). Catalysed by 5-(carboxyamino)imidazole ribonucleotide synthase: TBSG_03347.
- 5-Carboxyamino-1-(5-phospho-D-ribosyl)imidazole <=> 1-(5-Phospho-D-ribosyl)-5-amino-4-imidazolecarboxylate (R07405, EC 5.4.99.18). Catalysed by 5-(carboxyamino)imidazole ribonucleotide mutase: TBSG_03346.
- 1-(5-Phospho-D-ribosyl)-5-amino-4-imidazolecarboxylate <=> 1-(5'-Phosphoribosyl)-5-amino-4-(N-succinocarboxamide)-imidazole. ATP + 1-(5-Phospho-D-ribosyl)-5-amino-4-imidazolecarboxylate + L-Aspartate <=> ADP + Orthophosphate + 1-(5'-Phosphoribosyl)-5-amino-4-(N-succinocarboxamide)-imidazole (R04591, EC 6.3.2.6). Catalysed by phosphoribosylaminoimidazole-succinocarboxamide synthase: TBSG_00800.
- 1-(5'-Phosphoribosyl)-5-amino-4-(N-succinocarboxamide)-imidazole <=> 1-(5'-Phosphoribosyl)-5-amino-4-imidazolecarboxamide. 1-(5'-Phosphoribosyl)-5-amino-4-(N-succinocarboxamide)-imidazole <=> Fumarate + 1-(5'-Phosphoribosyl)-5-amino-4-imidazolecarboxamide (R04559, EC 4.3.2.2). Catalysed by adenylosuccinate lyase: TBSG_00797.
- 1-(5'-Phosphoribosyl)-5-amino-4-imidazolecarboxamide <=> 1-(5'-Phosphoribosyl)-5-formamido-4-imidazolecarboxamide. 10-Formyltetrahydrofolate + 1-(5'-Phosphoribosyl)-5-amino-4-imidazolecarboxamide <=> Tetrahydrofolate + 1-(5'-Phosphoribosyl)-5-formamido-4-imidazolecarboxamide (R04560, EC 2.1.2.3). Catalysed by phosphoribosylaminoimidazolecarboxamide formyltransferase / IMP cyclohydrolase: TBSG_03052.
- 5'-Phosphoribosylglycinamide <=> 5'-Phosphoribosyl-N-formylglycinamide. Formate + ATP + 5'-Phosphoribosylglycinamide <=> ADP + Orthophosphate + 5'-Phosphoribosyl-N-formylglycinamide (R06974, EC 6.3.1.21). Catalysed by phosphoribosylglycinamide formyltransferase 2: TBSG_00392.
- (2S,3S)-3-Hydroxy-2-methylbutanoyl-CoA <=> 2-Methylacetoacetyl-CoA. (2S,3S)-3-Hydroxy-2-methylbutanoyl-CoA + NAD+ <=> 2-Methylacetoacetyl-CoA + NADH + H+ (R04203, EC 1.1.1.35). Catalysed by 3-hydroxyacyl-CoA dehydrogenase / enoyl-CoA hydratase / 3-hydroxybutyryl-CoA epimerase: TBSG_03150.
- (2S,3S)-3-Hydroxy-2-methylbutanoyl-CoA <=> 2-Methylbut-2-enoyl-CoA. (2S,3S)-3-Hydroxy-2-methylbutanoyl-CoA <=> 2-Methylbut-2-enoyl-CoA + H2O (R04204, EC 4.2.1.17). Catalysed by enoyl-CoA hydratase: TBSG_00935, TBSG_01498, TBSG_02521, TBSG_02934; 3-hydroxyacyl-CoA dehydrogenase / enoyl-CoA hydratase / 3-hydroxybutyryl-CoA epimerase: TBSG_03150.
- 2-Octaprenyl-6-methoxy-1,4-benzoquinone <=> 2-Octaprenyl-3-methyl-6-methoxy-1,4-benzoquinone. 2-Octaprenyl-6-methoxy-1,4-benzoquinone + S-Adenosyl-L-methionine <=> 2-Octaprenyl-3-methyl-6-methoxy-1,4-benzoquinone + S-Adenosyl-L-homocysteine (R04990). Catalysed by demethylmenaquinone methyltransferase / 2-methoxy-6-polyprenyl-1,4-benzoquinol methylase: TBSG_00569.
- 1,7-Dimethylxanthine <=> 5-Acetylamino-6-formylamino-3-methyluracil (R07940, EC 2.3.1.5). Catalysed by arylamine N-acetyltransferase: TBSG_03632.
- dTDP-6-deoxy-beta-L-talose <=> dTDP-L-rhamnose (R10279, EC 5.1.3.25). Catalysed by dTDP-L-rhamnose 4-epimerase: TBSG_00548.
- Very-long-chain acyl-CoA <=> Very-long-chain alpha-carboxyacyl-CoA. ATP + Very-long-chain acyl-CoA + HCO3- <=> ADP + Orthophosphate + Very-long-chain alpha-carboxyacyl-CoA (R13256, EC 6.4.1.-). Catalysed by acetyl-CoA/propionyl-CoA/long-chain acyl-CoA carboxylase, biotin carboxylase, biotin carboxyl carrier protein: TBSG_03356; long-chain acyl-CoA carboxylase carboxyl transferase subunit: TBSG_03869; propionyl-CoA/long-chain acyl-CoA carboxylase carboxyl transferase subunit: TBSG_03351; acyl-CoA carboxylase epsilon subunit: TBSG_03352.
- Bilirubin <=> Biliverdin. Bilirubin + Oxidised coenzyme F420-(gamma-Glu)n <=> Biliverdin + Reduced coenzyme F420-(gamma-Glu)n (R12481, EC 1.3.98.-). Catalysed by F420H(2)-dependent biliverdin reductase: TBSG_01920.
- Links Long-chain (3R)-3-hydroxyacyl-[acyl-carrier protein] and Long-chain trans-2-enoyl-[acyl-carrier protein]. Long-chain (3R)-3-hydroxyacyl-[acyl-carrier protein] <=> Long-chain trans-2-enoyl-[acyl-carrier protein] + H2O (R13260, EC 4.2.1.-). Catalysed by meromycolic acid (3R)-3-hydroxyacyl-[acyl-carrier protein] dehydratase HadA: TBSG_00650; meromycolic acid (3R)-3-hydroxyacyl-[acyl-carrier protein] dehydratase HadB: TBSG_00651.
- Links Very-long-chain (3R)-3-hydroxyacyl-[acyl-carrier protein] and Very-long-chain 3-oxoacyl-[acyl-carrier protein]. Very-long-chain (3R)-3-hydroxyacyl-[acyl-carrier protein] + NADP+ <=> Very-long-chain 3-oxoacyl-[acyl-carrier protein] + NADPH + H+ (R13263, EC 1.1.1.-). Catalysed by meromycolic acid 3-oxoacyl-[acyl-carrier protein] reductase: TBSG_02509.
- Links Very-long-chain (3R)-3-hydroxyacyl-[acyl-carrier protein] and Very-long-chain trans-2-enoyl-[acyl-carrier protein]. Very-long-chain (3R)-3-hydroxyacyl-[acyl-carrier protein] <=> Very-long-chain trans-2-enoyl-[acyl-carrier protein] + H2O (R13264, EC 4.2.1.-). Catalysed by meromycolic acid (3R)-3-hydroxyacyl-[acyl-carrier protein] dehydratase HadA: TBSG_00650; meromycolic acid (3R)-3-hydroxyacyl-[acyl-carrier protein] dehydratase HadB: TBSG_00651.
- Links Very-long-chain acyl-[acyl-carrier protein] and Very-long-chain trans-2-enoyl-[acyl-carrier protein]. Very-long-chain acyl-[acyl-carrier protein] + NAD+ <=> Very-long-chain trans-2-enoyl-[acyl-carrier protein] + NADH + H+ (R13265, EC 1.3.1.118). Catalysed by meromycolic acid enoyl-[acyl-carrier protein] reductase: TBSG_02508.
- Meromycolic acid <=> Meromycoloyl-[acp Pks13]. ATP + Meromycolic acid + Acyl-carrier protein <=> AMP + Diphosphate + Meromycoloyl-[acp Pks13] (R13274, EC 6.2.1.-). Catalysed by fatty acyl-AMP ligase FadD32: TBSG_03871.
- Trehalose mycolic-beta-ketoester <=> Trehalose monomycolate. Trehalose monomycolate + NADP+ <=> Trehalose mycolic-beta-ketoester + NADPH + H+ (R13276). Catalysed by mycolic acid reductase: TBSG_01473.
- Trehalose monomycolate <=> Trehalose dimycolate + alpha,alpha-Trehalose. 2 Trehalose monomycolate <=> alpha,alpha-Trehalose + Trehalose dimycolate (R13277, EC 2.3.1.122). Catalysed by diacylglycerol O-acyltransferase / trehalose O-mycolyltransferase / mycolyltransferase Ag85: TBSG_00131, TBSG_02119, TBSG_03874.
- Trehalose dimycolate <=> Mycolic acid. Trehalose dimycolate + H2O <=> Mycolic acid + Trehalose monomycolate (R13279). Catalysed by trehalose dimycolate hydrolase: TBSG_03521.
- UDP-glucose <=> D-Glucose 1-phosphate. UTP + D-Glucose 1-phosphate <=> Diphosphate + UDP-glucose (R00289, EC 2.7.7.9). Catalysed by UTP--glucose-1-phosphate uridylyltransferase: TBSG_03015.
- UDP-glucose <=> Amylose. UDP-glucose + Amylose <=> UDP + Amylose (R00292, EC 2.4.1.11). Catalysed by glycogen synthase: TBSG_00942.
- Sucrose <=> D-Fructose. Sucrose + H2O <=> D-Fructose + D-Glucose (R00801, EC 3.2.1.20). Catalysed by alpha-glucosidase: TBSG_01512.
- UDP-glucose <=> alpha,alpha'-Trehalose 6-phosphate. UDP-glucose + alpha-D-Glucose 6-phosphate <=> UDP + alpha,alpha'-Trehalose 6-phosphate (R02737, EC 2.4.1.15). Catalysed by trehalose 6-phosphate synthase: TBSG_03557.
- alpha,alpha'-Trehalose 6-phosphate <=> alpha,alpha-Trehalose. alpha,alpha'-Trehalose 6-phosphate + H2O <=> alpha,alpha-Trehalose + Orthophosphate (R02778, EC 3.1.3.12). Catalysed by trehalose 6-phosphate phosphatase: TBSG_03446.
- (S)-3-Methyl-2-oxopentanoic acid + Enzyme N6-(lipoyl)lysine <=> [Dihydrolipoyllysine-residue (2-methylpropanoyl)transferase] S-(2-methylbutanoyl)dihydrolipoyllysine + CO2 (R04225, EC 1.2.4.4). Catalysed by 2-oxoisovalerate dehydrogenase E1 component subunit alpha: TBSG_01485; 2-oxoisovalerate dehydrogenase E1 component subunit beta: TBSG_01486.
- Prephytoene diphosphate <=> all-trans-Phytoene + Diphosphate (R07270, EC 2.5.1.32). Catalysed by 15-cis-phytoene synthase: TBSG_03470.
- Enzyme N6-(dihydrolipoyl)lysine + NAD+ <=> Enzyme N6-(lipoyl)lysine + NADH + H+ (R07618, EC 1.8.1.4). Catalysed by dihydrolipoyl dehydrogenase: TBSG_00469.
- Long-chain acyl-[acyl-carrier protein] + NAD+ <=> Long-chain trans-2-enoyl-[acyl-carrier protein] + NADH + H+ (R13261, EC 1.3.1.118). Catalysed by meromycolic acid enoyl-[acyl-carrier protein] reductase: TBSG_02508.

Other genes on the map:
- TBSG_02871: pyruvate, phosphate dikinase ppdK [K01006; EC 2.7.9.1]
- TBSG_00545: 3-oxoacyl-[acyl-carrier-protein] synthase III fabH [K11608; EC 2.3.1.301]
- TBSG_03870: polyketide synthase pks13 [K12437]

The pathway described above: Biosynthesis of secondary metabolites - Mycobacterium tuberculosis KZN 4207
KEGG pathway mtk01110

Modules complete in this genome:
- Valine/isoleucine biosynthesis, pyruvate => valine / 2-oxobutanoate => isoleucine (M00019)
- Cysteine biosynthesis, serine => cysteine (M00021)
- C10-C20 isoprenoid biosynthesis, bacteria (M00364)
- C10-C20 isoprenoid biosynthesis, archaea (M00365)
- Histidine biosynthesis, PRPP => histidine (M00026)
- Glyoxylate cycle (M00012)
- Pantothenate biosynthesis, valine/L-aspartate => pantothenate (M00119)
- Threonine biosynthesis, aspartate => homoserine => threonine (M00018)
- C5 isoprenoid biosynthesis, non-mevalonate pathway (M00096)
- Leucine biosynthesis, 2-oxoisovalerate => 2-oxoisocaproate (M00432)
- Siroheme biosynthesis, glutamyl-tRNA => siroheme (M00846)
- dTDP-L-Rha biosynthesis, Glc-1P => dTDP-L-Rha (M00793)
- Ergothioneine biosynthesis, bacteria, histidine => ergothioneine (M01062)
- Ornithine-ammonia cycle (M00978)

Related pathways:
- Glycolysis / Gluconeogenesis; Citrate cycle (TCA cycle); Pentose phosphate pathway; Ascorbate and aldarate metabolism; Cutin, suberine and wax biosynthesis; Mycolic acid biosynthesis; Steroid biosynthesis; Ubiquinone and other terpenoid-quinone biosynthesis; Arginine biosynthesis; Purine metabolism; Alanine, aspartate and glutamate metabolism; Glycine, serine and threonine metabolism; Monobactam biosynthesis; Cysteine and methionine metabolism; Valine, leucine and isoleucine degradation; Valine, leucine and isoleucine biosynthesis; Lysine biosynthesis; Penicillin and cephalosporin biosynthesis; Carbapenem biosynthesis; Histidine metabolism; Tryptophan metabolism; Phenylalanine, tyrosine and tryptophan biosynthesis; Novobiocin biosynthesis; Cyanoamino acid metabolism; Starch and sucrose metabolism; Streptomycin biosynthesis; Polyketide sugar unit biosynthesis; Acarbose and validamycin biosynthesis; Glycerophospholipid metabolism; alpha-Linolenic acid metabolism; Glyoxylate and dicarboxylate metabolism; Butanoate metabolism; Riboflavin metabolism; Pantothenate and CoA biosynthesis; Porphyrin metabolism; Terpenoid backbone biosynthesis; Carotenoid biosynthesis; Biosynthesis of various plant secondary metabolites; Biosynthesis of siderophore group nonribosomal peptides
